Oxford Tomato Core Model (ljs1002/Shameer-et-al-Productivity-potential-of-CAM): TCA cycle variation III (eukaryotic)
Organism: an organism or community that the file does not name
17 reactions and 38 genes.

1. FUMHYDR-RXN:Fumarate hydratase (FUMHYDR_RXN_c), EC 4.2.1.2
   H2O + Fumarate <=> L-Malate  (cytoplasm)
   Genes: (SOLYC06G009820.2) or (SOLYC06G009830.2) or (SOLYC06G009840.2) or (SOLYC09G075450.2)

2. MALATE-DEH-RXN:Malate dehydrogenase (MALATE_DEH_RXN_c), EC 1.1.1.37
   L-Malate + NAD <=> NADH + OXALACETIC_ACID + H+  (cytoplasm)
   Genes: (SOLYC01G106480.2) or (SOLYC11G007990.1) or (SOLYC03G071590.2) or (SOLYC01G090710.2) or (SOLYC12G014180.1) or (SOLYC09G090140.2) or (SOLYC09G091070.1) or (SOLYC03G115990.1) or (SOLYC07G062650.2) or (SOLYC02G063490.2)

3. ACONITATEDEHYDR-RXN:Aconitate hydratase (ACONITATEDEHYDR_RXN_c), EC 4.2.1.3
   Citrate <=> CIS-ACONITATE + H2O  (cytoplasm)
   Genes: (SOLYC07G052350.2) or (SOLYC12G005860.1)

4. ACONITATEHYDR-RXN:NIL (ACONITATEHYDR_RXN_c), EC 4.2.1.3
   CIS-ACONITATE + H2O <=> THREO-DS-ISO-CITRATE  (cytoplasm)
   Genes: (SOLYC07G052350.2) or (SOLYC12G005860.1)

5. MALATE-DEH-RXN:Malate dehydrogenase (MALATE_DEH_RXN_p), EC 1.1.1.37
   L-Malate + NAD <=> H+ + OXALACETIC_ACID + NADH  (plastid)
   Genes: (SOLYC01G106480.2) or (SOLYC11G007990.1) or (SOLYC03G071590.2) or (SOLYC01G090710.2) or (SOLYC12G014180.1) or (SOLYC09G090140.2) or (SOLYC09G091070.1) or (SOLYC03G115990.1) or (SOLYC07G062650.2) or (SOLYC02G063490.2)

6. MALATE-DEH-RXN:Malate dehydrogenase (MALATE_DEH_RXN_x), EC 1.1.1.37
   L-Malate + NAD <=> H+ + NADH + OXALACETIC_ACID  (peroxisome)
   Genes: (SOLYC01G106480.2) or (SOLYC11G007990.1) or (SOLYC03G071590.2) or (SOLYC01G090710.2) or (SOLYC12G014180.1) or (SOLYC09G090140.2) or (SOLYC09G091070.1) or (SOLYC03G115990.1) or (SOLYC07G062650.2) or (SOLYC02G063490.2)

7. CITSYN-RXN:Citrate (si)-synthase (CITSYN_RXN_x), EC 2.3.3.1
   OXALACETIC_ACID + H2O + ACETYL-COA => Citrate + CO-A + H+  (peroxisome)
   Genes: (SOLYC01G073740.2) or (SOLYC10G045320.1) or (SOLYC12G011000.1) or (SOLYC07G055840.2)

8. SUCCINATE-DEHYDROGENASE-UBIQUINONE-RXN:Succinate dehydrogenase (ubiquinone) (SUCCINATE_DEHYDROGENASE_UBIQUINONE_RXN_mc), EC 1.3.5.1
   Succinate [mitochondrion] + UBIQUINONE [mitochondrion innermembrane interacting with inter membrane space] => UBIQUINOL [mitochondrion innermembrane interacting with inter membrane space] + Fumarate [mitochondrion]
   Genes: (SOLYC04G055030.1) or (SOLYC06G073360.2) or (SOLYC04G055020.1) or (SOLYC02G085350.2) or (SOLYC11G071790.1) or (SOLYC02G092730.2) or (SOLYC02G093680.2) or (SOLYC12G088900.1) or (SOLYC06G073900.2) or (SOLYC04G079180.2)

9. FUMHYDR-RXN:Fumarate hydratase (FUMHYDR_RXN_m), EC 4.2.1.2
   H2O + Fumarate <=> L-Malate  (mitochondrion)
   Genes: (SOLYC06G009820.2) or (SOLYC06G009830.2) or (SOLYC06G009840.2) or (SOLYC09G075450.2)

10. MALATE-DEH-RXN:Malate dehydrogenase (MALATE_DEH_RXN_m), EC 1.1.1.37
   L-Malate + NAD <=> NADH + OXALACETIC_ACID + H+  (mitochondrion)
   Genes: (SOLYC01G106480.2) or (SOLYC11G007990.1) or (SOLYC03G071590.2) or (SOLYC01G090710.2) or (SOLYC12G014180.1) or (SOLYC09G090140.2) or (SOLYC09G091070.1) or (SOLYC03G115990.1) or (SOLYC07G062650.2) or (SOLYC02G063490.2)

11. CITSYN-RXN:Citrate (si)-synthase (CITSYN_RXN_m), EC 2.3.3.1
   H2O + OXALACETIC_ACID + ACETYL-COA => CO-A + Citrate + H+  (mitochondrion)
   Genes: (SOLYC01G073740.2) or (SOLYC10G045320.1) or (SOLYC12G011000.1) or (SOLYC07G055840.2)

12. ACONITATEDEHYDR-RXN:Aconitate hydratase (ACONITATEDEHYDR_RXN_m), EC 4.2.1.3
   Citrate <=> H2O + CIS-ACONITATE  (mitochondrion)
   Genes: (SOLYC07G052350.2) or (SOLYC12G005860.1)

13. ACONITATEHYDR-RXN:NIL (ACONITATEHYDR_RXN_m), EC 4.2.1.3
   H2O + CIS-ACONITATE <=> THREO-DS-ISO-CITRATE  (mitochondrion)
   Genes: (SOLYC07G052350.2) or (SOLYC12G005860.1)

14. ISOCITRATE-DEHYDROGENASE-NAD+-RXN:Isocitrate dehydrogenase (NAD+) (ISOCITRATE_DEHYDROGENASE_NAD_RXN_m), EC 1.1.1.41
   NAD + THREO-DS-ISO-CITRATE => 2-KETOGLUTARATE + CARBON-DIOXIDE + NADH  (mitochondrion)
   Genes: (SOLYC08G077920.2) or (SOLYC08G077930.2) or (SOLYC10G074500.1) or (SOLYC02G082860.2)

15. 2OXOGLUTARATEDEH-RXN:NIL (2OXOGLUTARATEDEH_RXN_m)
   CO-A + 2-KETOGLUTARATE + NAD => SUC-COA + NADH + CARBON-DIOXIDE  (mitochondrion)
   Genes: SOLYC04G011350.2

16. SUCCCOASYN-RXN:Succinate--CoA ligase (ADP-forming) (SUCCCOASYN_RXN_m), EC 6.2.1.5
   0.2 aADP + Pi + SUC-COA + 0.8 ADP => 0.1 H+ + Succinate + 0.9 ATP + CO-A + 0.1 aATP  (mitochondrion)
   Genes: (SOLYC02G005350.2) or (SOLYC01G007910.2) or (SOLYC06G083790.2)

17. SUCCINATE-DEHYDROGENASE-UBIQUINONE-RXN:Succinate dehydrogenase (ubiquinone) (SUCCINATE_DEHYDROGENASE_UBIQUINONE_RXN_mi), EC 1.3.5.1
   UBIQUINONE [mitochondrion innermembrane interacting with cristal space] + Succinate [mitochondrion] => Fumarate [mitochondrion] + UBIQUINOL [mitochondrion innermembrane interacting with cristal space]
   Genes: (SOLYC04G055030.1) or (SOLYC06G073360.2) or (SOLYC04G055020.1) or (SOLYC02G085350.2) or (SOLYC11G071790.1) or (SOLYC02G092730.2) or (SOLYC02G093680.2) or (SOLYC12G088900.1) or (SOLYC06G073900.2) or (SOLYC04G079180.2)

Genes: SOLYC04G055030.1, SOLYC06G073360.2, SOLYC04G055020.1, SOLYC02G085350.2, SOLYC11G071790.1, SOLYC02G092730.2, SOLYC02G093680.2, SOLYC12G088900.1, SOLYC06G073900.2, SOLYC04G079180.2, SOLYC06G009820.2, SOLYC06G009830.2, SOLYC06G009840.2, SOLYC09G075450.2, SOLYC04G011350.2, SOLYC07G052350.2, SOLYC12G005860.1, SOLYC08G077920.2, SOLYC08G077930.2, SOLYC10G074500.1, SOLYC02G082860.2, SOLYC02G005350.2, SOLYC01G007910.2, SOLYC06G083790.2, SOLYC01G073740.2, SOLYC10G045320.1, SOLYC12G011000.1, SOLYC07G055840.2, SOLYC01G106480.2, SOLYC11G007990.1, SOLYC03G071590.2, SOLYC01G090710.2, SOLYC12G014180.1, SOLYC09G090140.2, SOLYC09G091070.1, SOLYC03G115990.1, SOLYC07G062650.2, SOLYC02G063490.2